A KEGG organism pathway
Organism: Peribacillus sp. JNUCC41 (Prokaryotes > Bacteria > Bacilli > Peribacillus)
Derived from the reference map by orthology, which does not show that the pathway is active here.
Only part of this genome's gene assignments is listed here.

Reactions:
L-Alanine => L-Alanyl-tRNA. ATP + L-Alanine + tRNA(Ala) <=> AMP + Diphosphate + L-Alanyl-tRNA (R03038, EC 6.1.1.7). Catalysed by alanyl-tRNA synthetase: alaS (JNUCC41_00265).
L-Asparagine => L-Asparaginyl-tRNA(Asn). ATP + L-Asparagine + tRNA(Asn) <=> AMP + Diphosphate + L-Asparaginyl-tRNA(Asn) (R03648, EC 6.1.1.22). Catalysed by asparaginyl-tRNA synthetase: asnS (JNUCC41_24815).
L-Asparaginyl-tRNA(Asn) => L-Aspartyl-tRNA(Asn). L-Asparaginyl-tRNA(Asn) + L-Glutamate + Orthophosphate + ADP <=> L-Aspartyl-tRNA(Asn) + L-Glutamine + ATP + H2O (R04212, EC 6.3.5.6). Catalysed by aspartyl-tRNA(Asn)/glutamyl-tRNA(Gln) amidotransferase subunit A: gatA (JNUCC41_11205); aspartyl-tRNA(Asn)/glutamyl-tRNA(Gln) amidotransferase subunit B: gatB (JNUCC41_11210); aspartyl-tRNA(Asn)/glutamyl-tRNA(Gln) amidotransferase subunit C: gatC (JNUCC41_11200).
L-Cysteine => L-Cysteinyl-tRNA(Cys). ATP + L-Cysteine + tRNA(Cys) <=> AMP + Diphosphate + L-Cysteinyl-tRNA(Cys) (R03650, EC 6.1.1.16). Catalysed by cysteinyl-tRNA synthetase: cysS (JNUCC41_09560).
L-Glutamate => L-Glutamyl-tRNA(Gln). ATP + L-Glutamate + tRNA(Gln) <=> AMP + Diphosphate + L-Glutamyl-tRNA(Gln) (R03651, EC 6.1.1.24). Catalysed by nondiscriminating glutamyl-tRNA synthetase: JNUCC41_09550.
Glutaminyl-tRNA => L-Glutamyl-tRNA(Gln). Glutaminyl-tRNA + L-Glutamate + Orthophosphate + ADP <=> L-Glutamyl-tRNA(Gln) + L-Glutamine + ATP + H2O (R03905, EC 6.3.5.7). Catalysed by aspartyl-tRNA(Asn)/glutamyl-tRNA(Gln) amidotransferase subunit A: gatA; aspartyl-tRNA(Asn)/glutamyl-tRNA(Gln) amidotransferase subunit B: gatB; aspartyl-tRNA(Asn)/glutamyl-tRNA(Gln) amidotransferase subunit C: gatC.
Glycine => Glycyl-tRNA(Gly). ATP + Glycine + tRNA(Gly) <=> AMP + Diphosphate + Glycyl-tRNA(Gly) (R03654, EC 6.1.1.14). Catalysed by glycyl-tRNA synthetase alpha chain: glyQ (JNUCC41_26215).
L-Isoleucine => L-Isoleucyl-tRNA(Ile). ATP + L-Isoleucine + tRNA(Ile) <=> AMP + Diphosphate + L-Isoleucyl-tRNA(Ile) (R03656, EC 6.1.1.5). Catalysed by isoleucyl-tRNA synthetase: ileS (JNUCC41_16615).
L-Lysine => L-Lysyl-tRNA. ATP + L-Lysine + tRNA(Lys) <=> AMP + Diphosphate + L-Lysyl-tRNA (R03658, EC 6.1.1.6). Catalysed by lysyl-tRNA synthetase, class II: lysS (JNUCC41_09425).
L-Methionine => L-Methionyl-tRNA. ATP + L-Methionine + tRNA(Met) <=> AMP + Diphosphate + L-Methionyl-tRNA (R03659, EC 6.1.1.10). Catalysed by methionyl-tRNA synthetase: metG (JNUCC41_09190).
L-Phenylalanine => L-Phenylalanyl-tRNA(Phe). ATP + L-Phenylalanine + tRNA(Phe) <=> AMP + Diphosphate + L-Phenylalanyl-tRNA(Phe) (R03660, EC 6.1.1.20). Catalysed by phenylalanyl-tRNA synthetase alpha chain: pheS (JNUCC41_01165).
L-Proline => L-Prolyl-tRNA(Pro). ATP + L-Proline + tRNA(Pro) <=> AMP + Diphosphate + L-Prolyl-tRNA(Pro) (R03661, EC 6.1.1.15). Catalysed by prolyl-tRNA synthetase: JNUCC41_17170.
L-Serine => L-Seryl-tRNA(Ser). ATP + L-Serine + tRNA(Ser) <=> AMP + Diphosphate + L-Seryl-tRNA(Ser) (R03662, EC 6.1.1.11). Catalysed by seryl-tRNA synthetase: serS (JNUCC41_09045).
L-Threonine => L-Threonyl-tRNA(Thr). ATP + L-Threonine + tRNA(Thr) <=> AMP + Diphosphate + L-Threonyl-tRNA(Thr) (R03663, EC 6.1.1.3). Catalysed by threonyl-tRNA synthetase: thrS (JNUCC41_01285), thrS (JNUCC41_02940).
L-Tryptophan => L-Tryptophanyl-tRNA(Trp). ATP + L-Tryptophan + tRNA(Trp) <=> AMP + Diphosphate + L-Tryptophanyl-tRNA(Trp) (R03664, EC 6.1.1.2). Catalysed by tryptophanyl-tRNA synthetase: trpS (JNUCC41_15080).
L-Valine => L-Valyl-tRNA(Val). ATP + L-Valine + tRNA(Val) <=> AMP + Diphosphate + L-Valyl-tRNA(Val) (R03665, EC 6.1.1.9). Catalysed by valyl-tRNA synthetase: JNUCC41_00860.
L-Aspartate => L-Aspartyl-tRNA(Asp). tRNA(Asp) + L-Aspartate + ATP <=> L-Aspartyl-tRNA(Asp) + Diphosphate + AMP (R05577, EC 6.1.1.12). Catalysed by aspartyl-tRNA synthetase: aspS (JNUCC41_00595).
L-Glutamate => L-Glutamyl-tRNA(Glu). tRNA(Glu) + L-Glutamate + ATP <=> L-Glutamyl-tRNA(Glu) + Diphosphate + AMP (R05578, EC 6.1.1.24). Catalysed by nondiscriminating glutamyl-tRNA synthetase: JNUCC41_09550.
L-Serine => L-Seryl-tRNA(Sec). ATP + L-Serine + tRNA(Sec) <=> AMP + Diphosphate + L-Seryl-tRNA(Sec) (R08218, EC 6.1.1.11). Catalysed by seryl-tRNA synthetase: serS.
L-Seryl-tRNA(Sec) => L-Selenocysteinyl-tRNA(Sec). L-Seryl-tRNA(Sec) + Selenophosphoric acid <=> L-Selenocysteinyl-tRNA(Sec) + Orthophosphate (R08219, EC 2.9.1.1). Catalysed by L-seryl-tRNA(Ser) seleniumtransferase: JNUCC41_20645.

Other genes on the map:
JNUCC41_06115: tRNA-Asn [K14220]

Name of this pathway: Aminoacyl-tRNA biosynthesis - Peribacillus sp. JNUCC41
KEGG pathway perj00970
Class: Genetic Information Processing > Translation
